Glutamate metabolism in an organism or community that the file does not name
Subsystem of Bacteroides_carvme_arul (Aruldoss-Immanuel/Community_model), a genome-scale metabolic model of an organism or community that the file does not name. It holds 9 reactions and 12 genes.
The model file names no subsystems; reactions are grouped by the subsystem or pathway that their identifiers have in BiGG, VMH, KEGG or MetaCyc, so a group may be only a fragment of its pathway.

1. Glutaminase (GLUNpp), EC 1.4.1.13, 1.4.7.1, 3.5.1.2, 3.5.1.38, 4.3.3.6, 6.3.4.2, 6.3.5.2, 6.3.5.4, 6.3.5.5
   L-Glutamine + H2O → L-Glutamate + Ammonium  (periplasm)
   Genes: QMW85198_1 or QMW87573_1
   Rhea 15889, 15890; KEGG R00256; MetaNetX MNXR100030

2. UDP N acetylglucosamine diphosphorylase (UDPACGLP), EC 2.7.7.23
   N-Acetyl-D-glucosamine 1-phosphate + H+ + UTP ⇌ Diphosphate + UDP-N-acetyl-D-galactosamine  (cytosol)
   MetaNetX MNXR105047

3. Glutamine synthetase (GLNS), EC 6.3.1.2
   ATP + L-Glutamate + Ammonium → ADP + L-Glutamine + H+ + Phosphate  (cytosol)
   Genes: QMW87814_1
   Rhea 16169, 16170; KEGG R00253; MetaNetX MNXR100024

4. Glutaminase (GLUN), EC 1.4.1.13, 1.4.7.1, 3.5.1.2, 3.5.1.38, 4.3.3.6, 6.3.4.2, 6.3.5.2, 6.3.5.4, 6.3.5.5
   L-Glutamine + H2O → L-Glutamate + Ammonium  (cytosol)
   Genes: QMW85016_1 or QMW86605_1 or QMW87797_1 or QMW89171_1
   Rhea 15889, 15890; KEGG R00256; MetaNetX MNXR100030

5. Glutamate Decarboxylase (GLUDC), EC 4.1.1.15
   L-Glutamate + H+ → 4-Aminobutanoate + CO2  (cytosol)
   Genes: QMW85015_1
   Rhea 17785, 17786; KEGG R00261; MetaNetX MNXR95942

6. Glutamate dehydrogenase  NAD (GLUDxi), EC 1.4.1.2, 1.4.1.3, 1.4.1.4
   L-Glutamate + H2O + Nicotinamide adenine dinucleotide ⇌ 2-Oxoglutarate + H+ + Nicotinamide adenine dinucleotide - reduced + Ammonium  (cytosol)
   Genes: QMW88912_1
   Rhea 15133, 15134; KEGG R00243; MetaNetX MNXR100085

7. Glutamate dehydrogenase (NADP) (GLUDy), EC 1.4.1.13, 1.4.1.3, 1.4.1.4
   L-Glutamate + H2O + Nicotinamide adenine dinucleotide phosphate ⇌ 2-Oxoglutarate + H+ + Nicotinamide adenine dinucleotide phosphate - reduced + Ammonium  (cytosol)
   Genes: QMW88912_1
   Rhea 11612, 11613; KEGG R00248; MetaNetX MNXR100086

8. Glutamate synthase  NADH2 (GLUSx), EC 1.4.1.14
   2-Oxoglutarate + L-Glutamine + H+ + Nicotinamide adenine dinucleotide - reduced → 2 L-Glutamate + Nicotinamide adenine dinucleotide  (cytosol)
   Genes: QMW87598_1 or QMW88460_1
   Rhea 13753, 13754; KEGG R00093; MetaNetX MNXR100289

9. Glutamate synthase (NADPH) (GLUSy), EC 1.4.1.13
   2-Oxoglutarate + L-Glutamine + H+ + Nicotinamide adenine dinucleotide phosphate - reduced → 2 L-Glutamate + Nicotinamide adenine dinucleotide phosphate  (cytosol)
   Genes: QMW87597_1 or QMW88460_1 or (QMW87597_1 and QMW87598_1)
   Rhea 15501, 15502; KEGG R00114; MetaNetX MNXR100291

Genes: QMW87814_1, QMW85015_1, QMW88912_1, QMW85016_1, QMW86605_1, QMW87797_1, QMW89171_1, QMW85198_1, QMW87573_1, QMW87598_1, QMW88460_1, QMW87597_1